Path2Models BMID000000141083: Histidine metabolism
Organism: Veillonella parvula (strain ATCC 10790 / DSM 2008 / JCM 12972 / Te3)
10 reactions and 18 genes.
The model assigns no subsystems; reactions are grouped by the KEGG pathway of their KEGG reaction, so a group may be only a fragment of its pathway. Arrows are two-way because the pipeline did not curate directions.

1. 1-(5-phospho-D-ribosyl)-ATP:diphosphate phospho-alpha-D-ribosyl-transferase (MNXR55088_i), EC 2.4.2.17
   ATP + 5-phosphoribosyl diphosphate <-> diphosphate(3-) + 1-(5-phospho-D-ribosyl)-ATP  (intracellular)
   Genes: Vpar_0125 or MetaCyc_GHOS_128_MONOMER

2. Phosphoribosyl-ATP pyrophosphohydrolase (MNXR4426_i), EC 3.6.1.31
   H(+) + diphosphate(3-) + 1-(5-phosphoribosyl)-5'-AMP <-> 1-(5-phospho-D-ribosyl)-ATP + H2O  (intracellular)
   Genes: Vpar_0131 or MetaCyc_GHOS_134_MONOMER

3. 5-Amino-2-oxopentanoate:2-oxoglutarate aminotransferase (MNXR31722_i), EC 2.6.1.9
   3-(imidazol-4-yl)-2-oxopropyl phosphate(2-) + L-glutamate <-> L-histidinol phosphate(1-) + 2-oxoglutarate  (intracellular)
   Genes: Vpar_0132 or MetaCyc_GHOS_135_MONOMER

4. L-Histidinol-phosphate phosphohydrolase (MNXR2969_i), EC 3.1.3.15
   L-histidinol(1+) + phosphate <-> L-histidinol phosphate(1-) + H2O  (intracellular)
   Genes: Vpar_0123 or MetaCyc_GHOS_779_MONOMER

5. D-erythro-1-(Imidazol-4-yl)glycerol 3-phosphate hydro-lyase (MNXR3090_i), EC 4.2.1.19
   3-(imidazol-4-yl)-2-oxopropyl phosphate(2-) + H2O <-> D-erythro-1-(imidazol-4-yl)glycerol 3-phosphate(2-)  (intracellular)
   Genes: Vpar_0127 or MetaCyc_GHOS_130_MONOMER

6. R04558 (MNXR31741_i), EC 2.4.2.-, 4.1.3.-
   H(+) + D-erythro-1-(imidazol-4-yl)glycerol 3-phosphate(2-) + 5-amino-1-(5-phospho-D-ribosyl)imidazole-4-carboxamide(2-) + L-glutamate <-> 5-[(5-phospho-1-deoxy-D-ribulos-1-ylimino)methylamino]-1-(5-phospho-D-ribosyl)imidazole-4-carboxamide + L-glutamine zwitterion  (intracellular)
   Genes: Vpar_0129 or Vpar_0133 or MetaCyc_GHOS_131_MONOMER

7. N-(5'-Phospho-D-ribosylformimino)-5-amino-1- (5''-phospho-D-ribosyl)-4-imidazolecarboxamide ketol-isomerase (MNXR4439_i), EC 5.3.1.16
   1-(5-phospho-D-ribosyl)-5-[(5-phospho-D-ribosylamino)methylideneamino]imidazole-4-carboxamide(4-) <-> 5-[(5-phospho-1-deoxy-D-ribulos-1-ylimino)methylamino]-1-(5-phospho-D-ribosyl)imidazole-4-carboxamide  (intracellular)
   Genes: Vpar_0128 or MetaCyc_GHOS_131_MONOMER

8. 1-(5-phospho-D-ribosyl)-AMP 1,6-hydrolase (MNXR4424_i), EC 3.5.4.19
   1-(5-phospho-D-ribosyl)-5-[(5-phospho-D-ribosylamino)methylideneamino]imidazole-4-carboxamide(4-) <-> 1-(5-phosphoribosyl)-5'-AMP + H2O  (intracellular)
   Genes: Vpar_0130 or MetaCyc_GHOS_133_MONOMER

9. L-histidinal:NAD+ oxidoreductase (MNXR59227_i), EC 1.1.1.23
   H2O + L-histidinal + NAD(+) <-> 2 H(+) + NADH(2-) + L-histidine zwitterion  (intracellular)
   Genes: Vpar_0126 or MetaCyc_GHOS_129_MONOMER

10. L-Histidinol:NAD+ oxidoreductase (MNXR58251_i), EC 1.1.1.23
   H(+) + NADH(2-) + L-histidinal <-> L-histidinol(1+) + NAD(+)  (intracellular)
   Genes: Vpar_0126 or MetaCyc_GHOS_129_MONOMER

Genes: Vpar_0125, MetaCyc_GHOS_128_MONOMER, Vpar_0126, MetaCyc_GHOS_129_MONOMER, Vpar_0123, MetaCyc_GHOS_779_MONOMER, Vpar_0132, MetaCyc_GHOS_135_MONOMER, Vpar_0127, MetaCyc_GHOS_130_MONOMER, Vpar_0128, MetaCyc_GHOS_131_MONOMER, Vpar_0130, MetaCyc_GHOS_133_MONOMER, Vpar_0131, MetaCyc_GHOS_134_MONOMER, Vpar_0129, Vpar_0133